A KEGG organism pathway
Organism: Mycoplasma sp. SG1 (Prokaryotes > Bacteria > Mycoplasmatota > Mycoplasma)
The steps and any description are KEGG's general ones. This genome's genes are matched to them by orthology.
Only part of this genome's gene assignments is listed here.

[Interactions and regulation (reference wiring, genes placed by orthology)]
- Orthophosphate is linked to JRW51_00335 [pstC] (relation type not given).
- Spermidine/Putrescine is linked to JRW51_00205 [potD] (relation type not given).
- Biotin is linked to the complex of JRW51_01060 [ecfT] + JRW51_01055 [ecfA2] (relation type not given).

[Genes]
- JRW51_00335: ABC transporter permease subunit [K02037]
- JRW51_00205: ABC transporter permease subunit [K11069]
- JRW51_01060: energy-coupling factor transporter transmembrane protein EcfT [K16785]
- JRW51_01055: ATP-binding cassette domain-containing protein [K16787; EC 7.-.-.-]

The pathway described above: ABC transporters - Mycoplasma sp. SG1
KEGG pathway myp02010
Class: Environmental Information Processing > Membrane transport
